Faecalibacterium prausnitzii A2 165 (maitevs/proyecto_redes): Propanoate metabolism
Organism: Faecalibacterium prausnitzii
5 reactions and 6 genes.
The model file names no subsystems; reactions are grouped by the subsystem or pathway that their identifiers have in BiGG, VMH, KEGG or MetaCyc, so a group may be only a fragment of its pathway.

1. 2-Hydroxybutyrate:NAD+ Oxidoreductase (2HBO), EC 1.1.1.27
   2-Hydroxybutyrate + NAD+ <-> 2-Oxobutanoate + H+ + NADH  (cytosol)
   Genes: g_1372_peg_227

2. Acetoacetyl Coenzyme A:Acetate Coa-Transferase (AACOAT), EC 6.2.1.16
   Acetoacetate + ATP-energy + CoA -> Acetoacetyl-CoA + AMP + Diphosphate  (cytosol)
   Genes: (g_1372_peg_1493 or g_1372_peg_2130 or g_1372_peg_1346) and unknown gene

3. 3-Oxopropanoate:NADP+ oxidoreductase (decarboxylating, CoA-acetylating) (MMSAD5)
   CoA + 3-oxopropanoate + NADP+ <-> H+ + Malonyl-CoA + NADPH  (cytosol)
   Genes: g_1372_peg_117

4. Malonyl CoA pyruvate carboxytransferase (MALCOAPYRCT)
   Malonyl-CoA + Pyruvate <-> Acetyl-CoA + Oxaloacetate  (cytosol)
   Genes: g_1372_peg_867

5. S 2 Methyl 3 oxopropanoyl CoA pyruvate carboxyltransferase (PYRCT)
   (S)-Methylmalonyl Coenzyme A + Pyruvate <-> Oxaloacetate + Propionyl-CoA  (cytosol)
   Genes: g_1372_peg_867